iCTH665 (maranasgroup/iCTH669): Exchange Flux
Organism: an organism or community that the file does not name
1 reaction.
The model file names no subsystems; reactions are grouped by the subsystem or pathway that their identifiers have in BiGG, VMH, KEGG or MetaCyc, so a group may be only a fragment of its pathway.

Boundary reactions, cytosol, leaves the system: Glycogen_c.